One subsystem of AGORA2 Escherichia coli O104 H4 str 11 4404, a genome-scale metabolic model of Escherichia coli O104 H4 str 11 4404, version 2.01: 1159 reactions (part 5 of 6).

reaction | equation | compartment | EC | gene rule | PMID
mannitol transport via PEP:Pyr PTS, periplasmatic | D-Mannitol [periplasm] + Phosphoenolpyruvate [cytosol] => D-Mannitol 1-phosphate [cytosol] + Pyruvate [cytosol] | several | - | - | -
3-(n-Morpholino)Propanesulfonic Acid diffusion extracellular to periplasm | 3-(n-Morpholino)Propanesulfonic Acid [extracellular space] <=> 3-(n-Morpholino)Propanesulfonic Acid [periplasm] | several | - | - | -
MOPS transport via ABC system, periplasmatic | ATP [cytosol] + Water [cytosol] + 3-(n-Morpholino)Propanesulfonic Acid [periplasm] => ADP [cytosol] + proton [cytosol] + 3-(n-Morpholino)Propanesulfonic Acid [cytosol] + hydrogenphosphate [cytosol] | several | - | - | -
Menaquinone 7 secretion, periplasmatic | Menaquinone 7 [cytosol] => Menaquinone 7 [periplasm] | several | - | - | -
Menaquinone 7 diffusion extracellular to periplasm | Menaquinone 7 [extracellular space] <=> Menaquinone 7 [periplasm] | several | - | - | -
Morphine 3-Glucuronide diffusion extracellular to periplasm | Morphine 3-Glucuronide [extracellular space] <=> Morphine 3-Glucuronide [periplasm] | several | - | - | -
Glucuronate transport in via proton symport Morphine 3-Glucuronide, periplasmatic | proton [periplasm] + Morphine 3-Glucuronide [periplasm] => proton [cytosol] + Morphine 3-Glucuronide [cytosol] | several | - | - | -
Morphine 6-Glucuronide diffusion extracellular to periplasm | Morphine 6-Glucuronide [extracellular space] <=> Morphine 6-Glucuronide [periplasm] | several | - | - | -
Glucuronate transport in via proton symport Morphine 6-Glucuronide, periplasmatic | proton [periplasm] + Morphine 6-Glucuronide [periplasm] => proton [cytosol] + Morphine 6-Glucuronide [cytosol] | several | - | - | -
beta-glucuronidase reaction product export Morphine, periplasmatic | Morphine [cytosol] => Morphine [periplasm] | several | - | - | -
Morphine diffusion extracellular to periplasm | Morphine [extracellular space] <=> Morphine [periplasm] | several | - | - | -
methanesulfonate diffusion extracellular to periplasm | methanesulfonate [extracellular space] <=> methanesulfonate [periplasm] | several | - | - | -
methanesulfonate transport via ABC system (periplasm), periplasmatic | ATP [cytosol] + Water [cytosol] + methanesulfonate [periplasm] => ADP [cytosol] + proton [cytosol] + methanesulfonate [cytosol] + hydrogenphosphate [cytosol] | several | - | - | -
Transport of Thf, Extracellular , periplasmatic | 5-Methyltetrahydrofolate [cytosol] => 5-Methyltetrahydrofolate [periplasm] | several | - | - | -
Metronidazole Beta-D-Glucuronide diffusion extracellular to periplasm | Metronidazole Beta-D-Glucuronide [extracellular space] <=> Metronidazole Beta-D-Glucuronide [periplasm] | several | - | - | -
Glucuronate transport in via proton symport Metronidazole Beta-D-Glucuronide, periplasmatic | proton [periplasm] + Metronidazole Beta-D-Glucuronide [periplasm] => proton [cytosol] + Metronidazole Beta-D-Glucuronide [cytosol] | several | - | - | -
beta-glucuronidase reaction product export Metronidazole, periplasmatic | Metronidazole [cytosol] => Metronidazole [periplasm] | several | - | - | -
Metronidazole diffusion extracellular to periplasm | Metronidazole [extracellular space] <=> Metronidazole [periplasm] | several | - | - | -
Sodium diffusion extracellular to periplasm | Sodium [extracellular space] <=> Sodium [periplasm] | several | - | - | -
Nicotinic acid transport by proton symport reversible, periplasmatic | proton [cytosol] + Nicotinate [cytosol] <=> proton [periplasm] + Nicotinate [periplasm] | several | - | - | -
Nicotinate diffusion extracellular to periplasm | Nicotinate [extracellular space] <=> Nicotinate [periplasm] | several | - | - | -
Sodium Proton Antiporter (H:Na Is 1:1), periplasmatic | proton [periplasm] + Sodium [cytosol] <=> proton [cytosol] + Sodium [periplasm] | several | - | - | -
Nicotinamide transport by proton symport reversible, periplasmatic | proton [cytosol] + Nicotinamide [cytosol] <=> proton [periplasm] + Nicotinamide [periplasm] | several | - | - | -
Nicotinamide diffusion extracellular to periplasm | Nicotinamide [extracellular space] <=> Nicotinamide [periplasm] | several | - | - | -
Nitrosochloramphenicol diffusion extracellular to periplasm | Nitrosochloramphenicol [extracellular space] <=> Nitrosochloramphenicol [periplasm] | several | - | - | -
Transport of Ammonium ion, periplasmatic | Ammonium [periplasm] <=> Ammonium [cytosol] | several | - | - | -
Ammonium diffusion extracellular to periplasm | Ammonium [extracellular space] <=> Ammonium [periplasm] | several | - | - | -
NMN diffusion extracellular to periplasm | NMN [extracellular space] <=> NMN [periplasm] | several | - | - | -
NMN permease, periplasmatic | NMN [periplasm] => NMN [cytosol] | several | - | - | -
Nitrite diffusion extracellular to periplasm | Nitrite [extracellular space] <=> Nitrite [periplasm] | several | - | - | -
nitrite transport in via proton symport, irreversible, periplasmatic | proton [periplasm] + Nitrite [periplasm] => proton [cytosol] + Nitrite [cytosol] | several | - | - | -
nitrate transport in via nitrite antiport, periplasmatic | Nitrite [cytosol] + Nitrate [periplasm] => Nitrite [periplasm] + Nitrate [cytosol] | several | - | - | -
Nitrate diffusion extracellular to periplasm | Nitrate [extracellular space] <=> Nitrate [periplasm] | several | - | - | -
nitrate transport via ABC system, periplasmatic | ATP [cytosol] + Water [cytosol] + Nitrate [periplasm] => ADP [cytosol] + proton [cytosol] + Nitrate [cytosol] + hydrogenphosphate [cytosol] | several | 3.6.3.26 | - | -
nitrate transport in via proton symport, periplasmatic | proton [periplasm] + Nitrate [periplasm] => proton [cytosol] + Nitrate [cytosol] | several | - | - | -
Nisoldipine (M5) Glucuronide diffusion extracellular to periplasm | Nisoldipine (M5) Glucuronide [extracellular space] <=> Nisoldipine (M5) Glucuronide [periplasm] | several | - | - | -
Glucuronate transport in via proton symport Nisoldipine (M5) Glucuronide, periplasmatic | proton [periplasm] + Nisoldipine (M5) Glucuronide [periplasm] => proton [cytosol] + Nisoldipine (M5) Glucuronide [cytosol] | several | - | - | -
beta-glucuronidase reaction product export Nisoldipine (M5), periplasmatic | Nisoldipine (M5) [cytosol] => Nisoldipine (M5) [periplasm] | several | - | - | -
Nisoldipine (M5) diffusion extracellular to periplasm | Nisoldipine (M5) [extracellular space] <=> Nisoldipine (M5) [periplasm] | several | - | - | -
Norverapamil Glucuronide diffusion extracellular to periplasm | Norverapamil Glucuronide [extracellular space] <=> Norverapamil Glucuronide [periplasm] | several | - | - | -
Glucuronate transport in via proton symport Norverapamil Glucuronide, periplasmatic | proton [periplasm] + Norverapamil Glucuronide [periplasm] => proton [cytosol] + Norverapamil Glucuronide [cytosol] | several | - | - | -
Norverapamil diffusion extracellular to periplasm | Norverapamil [extracellular space] <=> Norverapamil [periplasm] | several | - | - | -
Nitrazepam, Benzalin, Neozepam diffusion extracellular to periplasm | Nitrazepam, Benzalin, Neozepam [extracellular space] <=> Nitrazepam, Benzalin, Neozepam [periplasm] | several | - | - | -
N-Hydroxylated Phenacetin Glucuronide diffusion extracellular to periplasm | N-Hydroxylated Phenacetin Glucuronide [extracellular space] <=> N-Hydroxylated Phenacetin Glucuronide [periplasm] | several | - | - | -
Glucuronate transport in via proton symport N-Hydroxylated Phenacetin Glucuronide, periplasmatic | N-Hydroxylated Phenacetin Glucuronide [periplasm] + proton [periplasm] => N-Hydroxylated Phenacetin Glucuronide [cytosol] + proton [cytosol] | several | - | - | -
beta-glucuronidase reaction product export N-Hydroxylated Phenacetin, periplasmatic | N-Hydroxylated Phenacetin [cytosol] => N-Hydroxylated Phenacetin [periplasm] | several | - | - | -
N-Hydroxylated Phenacetin diffusion extracellular to periplasm | N-Hydroxylated Phenacetin [extracellular space] <=> N-Hydroxylated Phenacetin [periplasm] | several | - | - | -
O2 transport in via diffusion, periplasmatic | O2 [periplasm] => O2 [cytosol] | several | - | - | -
O2 diffusion extracellular to periplasm | O2 [extracellular space] <=> O2 [periplasm] | several | - | - | -
octadecanoate (n-C18:0) diffusion extracellular to periplasm | octadecanoate (n-C18:0) [extracellular space] <=> octadecanoate (n-C18:0) [periplasm] | several | - | - | -
Octadecanoate transport via proton symport, periplasmatic | proton [periplasm] + octadecanoate (n-C18:0) [periplasm] => proton [cytosol] + octadecanoate (n-C18:0) [cytosol] | several | - | - | -
O-Desmethylepigalantamine Glucuronide diffusion extracellular to periplasm | O-Desmethylepigalantamine Glucuronide [extracellular space] <=> O-Desmethylepigalantamine Glucuronide [periplasm] | several | - | - | -
Glucuronate transport in via proton symport O-Desmethylepigalantamine Glucuronide, periplasmatic | proton [periplasm] + O-Desmethylepigalantamine Glucuronide [periplasm] => proton [cytosol] + O-Desmethylepigalantamine Glucuronide [cytosol] | several | - | - | -
beta-glucuronidase reaction product export O-Desmethylepigalantamine, periplasmatic | O-Desmethylepigalantamine [cytosol] => O-Desmethylepigalantamine [periplasm] | several | - | - | -
O-Desmethylepigalantamine diffusion extracellular to periplasm | O-Desmethylepigalantamine [extracellular space] <=> O-Desmethylepigalantamine [periplasm] | several | - | - | -
O-Desmethylgalantamine Glucuronide diffusion extracellular to periplasm | O-Desmethylgalantamine Glucuronide [extracellular space] <=> O-Desmethylgalantamine Glucuronide [periplasm] | several | - | - | -
Glucuronate transport in via proton symport O-Desmethylgalantamine Glucuronide, periplasmatic | proton [periplasm] + O-Desmethylgalantamine Glucuronide [periplasm] => proton [cytosol] + O-Desmethylgalantamine Glucuronide [cytosol] | several | - | - | -
beta-glucuronidase reaction product export O-Desmethylgalantamine, periplasmatic | O-Desmethylgalantamine [cytosol] => O-Desmethylgalantamine [periplasm] | several | - | - | -
O-Desmethylgalantamine diffusion extracellular to periplasm | O-Desmethylgalantamine [extracellular space] <=> O-Desmethylgalantamine [periplasm] | several | - | - | -
Etravarine Monohydroxylated Glucuronide (M7) diffusion extracellular to periplasm | Etravarine Monohydroxylated Glucuronide (M7) [extracellular space] <=> Etravarine Monohydroxylated Glucuronide (M7) [periplasm] | several | - | - | -
Glucuronate transport in via proton symport Etravarine Monohydroxylated Glucuronide (M7), periplasmatic | proton [periplasm] + Etravarine Monohydroxylated Glucuronide (M7) [periplasm] => proton [cytosol] + Etravarine Monohydroxylated Glucuronide (M7) [cytosol] | several | - | - | -
beta-glucuronidase reaction product export Etravarine Monohydroxylated (M1  M2  M3), periplasmatic | Etravarine Monohydroxylated (M1, M2, M3) [cytosol] => Etravarine Monohydroxylated (M1, M2, M3) [periplasm] | several | - | - | -
Etravarine Monohydroxylated (M1, M2, M3) diffusion extracellular to periplasm | Etravarine Monohydroxylated (M1, M2, M3) [extracellular space] <=> Etravarine Monohydroxylated (M1, M2, M3) [periplasm] | several | - | - | -
Phenobarbital O-Glucuronide diffusion extracellular to periplasm | Phenobarbital O-Glucuronide [extracellular space] <=> Phenobarbital O-Glucuronide [periplasm] | several | - | - | -
Glucuronate transport in via proton symport Phenobarbital O-Glucuronide, periplasmatic | proton [periplasm] + Phenobarbital O-Glucuronide [periplasm] => proton [cytosol] + Phenobarbital O-Glucuronide [cytosol] | several | - | - | -
beta-glucuronidase reaction product export P-Hydroxyphenobarbital, periplasmatic | P-Hydroxyphenobarbital [cytosol] => P-Hydroxyphenobarbital [periplasm] | several | - | - | -
P-Hydroxyphenobarbital diffusion extracellular to periplasm | P-Hydroxyphenobarbital [extracellular space] <=> P-Hydroxyphenobarbital [periplasm] | several | - | - | -
Oxalate secretion by diffusion, periplasmatic | oxalate(2-) [cytosol] => oxalate(2-) [periplasm] | several | - | - | -
oxalate(2-) diffusion extracellular to periplasm | oxalate(2-) [extracellular space] <=> oxalate(2-) [periplasm] | several | - | - | -
phenylacetate diffusion extracellular to periplasm | phenylacetate [extracellular space] <=> phenylacetate [periplasm] | several | - | - | -
phenylacetate transport in via proton symporter, periplasmatic | proton [periplasm] + phenylacetate [periplasm] <=> proton [cytosol] + phenylacetate [cytosol] | several | - | - | -
Lead diffusion extracellular to periplasm | Lead [extracellular space] <=> Lead [periplasm] | several | - | - | -
Lead (Pb+2) ABC transporter, periplasmatic | ATP [cytosol] + Water [cytosol] + Lead [cytosol] => ADP [cytosol] + proton [cytosol] + Lead [periplasm] + hydrogenphosphate [cytosol] | several | - | - | -
p-Cresol diffusion extracellular to periplasm | p-Cresol [extracellular space] <=> p-Cresol [periplasm] | several | - | - | -
p-cresol transport via proton symport, periplasmatic | proton [periplasm] + p-Cresol [periplasm] <=> proton [cytosol] + p-Cresol [cytosol] | several | - | - | -
Protoheme diffusion extracellular to periplasm | Protoheme [extracellular space] <=> Protoheme [periplasm] | several | - | - | -
Heme transport via ABC system, periplasmatic | ATP [cytosol] + Water [cytosol] + Protoheme [periplasm] => ADP [cytosol] + proton [cytosol] + Protoheme [cytosol] + hydrogenphosphate [cytosol] | several | - | - | -
L-phenylalanine diffusion extracellular to periplasm | L-phenylalanine [extracellular space] <=> L-phenylalanine [periplasm] | several | - | - | -
L-phenylalanine transport via proton symport, periplasmatic | proton [periplasm] + L-phenylalanine [periplasm] => proton [cytosol] + L-phenylalanine [cytosol] | several | - | - | -
Transport of L-Phenylalanine  via Diffusion, periplasmatic | L-phenylalanine [periplasm] <=> L-phenylalanine [cytosol] | several | - | - | -
3-(3-Hydroxyphenyl)Propionate Glucuronide diffusion extracellular to periplasm | 3-(3-Hydroxyphenyl)Propionate Glucuronide [extracellular space] <=> 3-(3-Hydroxyphenyl)Propionate Glucuronide [periplasm] | several | - | - | -
Glucuronate transport in via proton symport 3-(3-Hydroxyphenyl)Propionate Glucuronide, periplasmatic | proton [periplasm] + 3-(3-Hydroxyphenyl)Propionate Glucuronide [periplasm] => proton [cytosol] + 3-(3-Hydroxyphenyl)Propionate Glucuronide [cytosol] | several | - | - | -
beta-glucuronidase reaction product export 3-(3-hydroxyphenyl)propionate, periplasmatic | p-hydroxyphenylpropionic acid [cytosol] => p-hydroxyphenylpropionic acid [periplasm] | several | - | - | -
p-hydroxyphenylpropionic acid diffusion extracellular to periplasm | p-hydroxyphenylpropionic acid [extracellular space] <=> p-hydroxyphenylpropionic acid [periplasm] | several | - | - | -
Phenacetin Glucuronide diffusion extracellular to periplasm | Phenacetin Glucuronide [extracellular space] <=> Phenacetin Glucuronide [periplasm] | several | - | - | -
Glucuronate transport in via proton symport Phenacetin Glucuronide, periplasmatic | proton [periplasm] + Phenacetin Glucuronide [periplasm] => proton [cytosol] + Phenacetin Glucuronide [cytosol] | several | - | - | -
Pimelate diffusion extracellular to periplasm | Pimelate [extracellular space] <=> Pimelate [periplasm] | several | - | - | -
pimelate transport via diffusion, reversible, periplasmatic | Pimelate [periplasm] <=> Pimelate [cytosol] | several | - | - | -
phosphate transport via ABC system, periplasmatic | ATP [cytosol] + Water [cytosol] + hydrogenphosphate [periplasm] => ADP [cytosol] + proton [cytosol] + 2 hydrogenphosphate [cytosol] | several | - | - | -
PIt6b irreversible, periplasmatic | proton [periplasm] + hydrogenphosphate [periplasm] => proton [cytosol] + hydrogenphosphate [cytosol] | several | - | - | -
PIt7ir, periplasmatic | 3 Sodium [periplasm] + hydrogenphosphate [periplasm] => 3 Sodium [cytosol] + hydrogenphosphate [cytosol] | several | - | - | -
hydrogenphosphate diffusion extracellular to periplasm | hydrogenphosphate [extracellular space] <=> hydrogenphosphate [periplasm] | several | - | - | -
(R)-Pantothenate diffusion extracellular to periplasm | (R)-Pantothenate [extracellular space] <=> (R)-Pantothenate [periplasm] | several | - | - | -
Pantothenate sodium symporter, periplasmatic | Sodium [periplasm] + (R)-Pantothenate [periplasm] => Sodium [cytosol] + (R)-Pantothenate [cytosol] | several | - | - | -
Propionate transport via proton symport reversible, periplasmatic | proton [cytosol] + Propionate [cytosol] <=> proton [periplasm] + Propionate [periplasm] | several | - | - | -
propionate diffusion extracellular to periplasm | Propionate [extracellular space] <=> Propionate [periplasm] | several | - | - | -
Diphosphate exporter, periplasmatic | Diphosphate [cytosol] => Diphosphate [periplasm] | several | - | - | -
Diphosphate diffusion extracellular to periplasm | Diphosphate [extracellular space] <=> Diphosphate [periplasm] | several | - | - | -
Phenylpropanoate diffusion extracellular to periplasm | Phenylpropanoate [extracellular space] <=> Phenylpropanoate [periplasm] | several | - | - | -
3-phenylpropionate transport via proton symport, reversible, periplasmatic | proton [periplasm] + Phenylpropanoate [periplasm] <=> proton [cytosol] + Phenylpropanoate [cytosol] | several | - | - | -
Probenecid Acyl Beta-D-Glucuronide diffusion extracellular to periplasm | Probenecid Acyl Beta-D-Glucuronide [extracellular space] <=> Probenecid Acyl Beta-D-Glucuronide [periplasm] | several | - | - | -
Glucuronate transport in via proton symport Probenecid Acyl Beta-D-Glucuronide, periplasmatic | proton [periplasm] + Probenecid Acyl Beta-D-Glucuronide [periplasm] => proton [cytosol] + Probenecid Acyl Beta-D-Glucuronide [cytosol] | several | - | - | -
beta-glucuronidase reaction product export Probenecid, periplasmatic | Probenecid [cytosol] => Probenecid [periplasm] | several | - | - | -
Probenecid diffusion extracellular to periplasm | Probenecid [extracellular space] <=> Probenecid [periplasm] | several | - | - | -
Prontosil Glucuronide diffusion extracellular to periplasm | Prontosil Glucuronide [extracellular space] <=> Prontosil Glucuronide [periplasm] | several | - | - | -
Glucuronate transport in via proton symport Prontosil Glucuronide, periplasmatic | proton [periplasm] + Prontosil Glucuronide [periplasm] => proton [cytosol] + Prontosil Glucuronide [cytosol] | several | - | - | -
beta-glucuronidase reaction product export Prontosil, periplasmatic | Prontosil [cytosol] => Prontosil [periplasm] | several | - | - | -
Prontosil diffusion extracellular to periplasm | Prontosil [extracellular space] <=> Prontosil [periplasm] | several | - | - | -
Propranolol Glucuronide diffusion extracellular to periplasm | Propranolol Glucuronide [extracellular space] <=> Propranolol Glucuronide [periplasm] | several | - | - | -
Glucuronate transport in via proton symport Propranolol Glucuronide, periplasmatic | proton [periplasm] + Propranolol Glucuronide [periplasm] => proton [cytosol] + Propranolol Glucuronide [cytosol] | several | - | - | -
beta-glucuronidase reaction product export Propranolol, periplasmatic | Propranolol [cytosol] => Propranolol [periplasm] | several | - | - | -
Propranolol diffusion extracellular to periplasm | Propranolol [extracellular space] <=> Propranolol [periplasm] | several | - | - | -
L-proline diffusion extracellular to periplasm | L-proline [extracellular space] <=> L-proline [periplasm] | several | - | - | -
Transport of Proline via Pat4, periplasmatic | L-proline [periplasm] <=> L-proline [cytosol] | several | - | - | -
L-proline transport via ABC system, periplasmatic | ATP [cytosol] + Water [cytosol] + L-proline [periplasm] => ADP [cytosol] + proton [cytosol] + hydrogenphosphate [cytosol] + L-proline [cytosol] | several | - | - | -
L proline transport in via proton symport, periplasmatic | proton [periplasm] + L-proline [periplasm] => proton [cytosol] + L-proline [cytosol] | several | - | - | -
Na+/Proline-L Symporter, periplasmatic | Sodium [periplasm] + L-proline [periplasm] => Sodium [cytosol] + L-proline [cytosol] | several | - | - | -
Paroxetine Mii Glucuronide diffusion extracellular to periplasm | Paroxetine Mii Glucuronide [extracellular space] <=> Paroxetine Mii Glucuronide [periplasm] | several | - | - | -
Glucuronate transport in via proton symport Paroxetine Mii Glucuronide, periplasmatic | proton [periplasm] + Paroxetine Mii Glucuronide [periplasm] => proton [cytosol] + Paroxetine Mii Glucuronide [cytosol] | several | - | - | -
beta-glucuronidase reaction product export Paroxetine Mii, periplasmatic | Paroxetine Mii [cytosol] => Paroxetine Mii [periplasm] | several | - | - | -
Paroxetine Mii diffusion extracellular to periplasm | Paroxetine Mii [extracellular space] <=> Paroxetine Mii [periplasm] | several | - | - | -
Paroxetine Mi Glucuronide diffusion extracellular to periplasm | Paroxetine Mi Glucuronide [extracellular space] <=> Paroxetine Mi Glucuronide [periplasm] | several | - | - | -
Glucuronate transport in via proton symport Paroxetine Mi Glucuronide, periplasmatic | proton [periplasm] + Paroxetine Mi Glucuronide [periplasm] => proton [cytosol] + Paroxetine Mi Glucuronide [cytosol] | several | - | - | -
beta-glucuronidase reaction product export Paroxetine Mi, periplasmatic | Paroxetine Mi [cytosol] => Paroxetine Mi [periplasm] | several | - | - | -
Paroxetine Mi diffusion extracellular to periplasm | Paroxetine Mi [extracellular space] <=> Paroxetine Mi [periplasm] | several | - | - | -
pitavastatin-glucuronide diffusion extracellular to periplasm | pitavastatin-glucuronide [extracellular space] <=> pitavastatin-glucuronide [periplasm] | several | - | - | -
Glucuronate transport in via proton symport pitavastatin-glucuronide, periplasmatic | proton [periplasm] + pitavastatin-glucuronide [periplasm] => proton [cytosol] + pitavastatin-glucuronide [cytosol] | several | - | - | -
beta-glucuronidase reaction product export pitavastatin, periplasmatic | pitavastatin [cytosol] => pitavastatin [periplasm] | several | - | - | -
pitavastatin diffusion extracellular to periplasm | pitavastatin [extracellular space] <=> pitavastatin [periplasm] | several | - | - | -
pravastatin glucuronide diffusion extracellular to periplasm | pravastatin glucuronide [extracellular space] <=> pravastatin glucuronide [periplasm] | several | - | - | -
Glucuronate transport in via proton symport pravastatin glucuronide, periplasmatic | proton [periplasm] + pravastatin glucuronide [periplasm] => proton [cytosol] + pravastatin glucuronide [cytosol] | several | - | - | -
beta-glucuronidase reaction product export pravastatin, periplasmatic | pravastatin [cytosol] => pravastatin [periplasm] | several | - | - | -
pravastatin diffusion extracellular to periplasm | pravastatin [extracellular space] <=> pravastatin [periplasm] | several | - | - | -
Pyridoxamine diffusion extracellular to periplasm | Pyridoxamine [extracellular space] <=> Pyridoxamine [periplasm] | several | - | - | -
Pyridoxamine transport via ECF transporter, periplasmatic | ATP [cytosol] + Water [cytosol] + Pyridoxamine [periplasm] => ADP [cytosol] + proton [cytosol] + hydrogenphosphate [cytosol] + Pyridoxamine [cytosol] | several | - | - | -
Pyridoxine diffusion extracellular to periplasm | Pyridoxine [extracellular space] <=> Pyridoxine [periplasm] | several | - | - | -
Pyridoxine transport via ECF transporter, periplasmatic | ATP [cytosol] + Water [cytosol] + Pyridoxine [periplasm] => ADP [cytosol] + proton [cytosol] + hydrogenphosphate [cytosol] + Pyridoxine [cytosol] | several | - | - | -
Pyridoxal diffusion extracellular to periplasm | Pyridoxal [extracellular space] <=> Pyridoxal [periplasm] | several | - | - | -
Pyridoxal transport via ECF transporter, periplasmatic | ATP [cytosol] + Water [cytosol] + Pyridoxal [periplasm] => ADP [cytosol] + proton [cytosol] + hydrogenphosphate [cytosol] + Pyridoxal [cytosol] | several | - | - | -
Lactam N-Glucuronide Of R406 diffusion extracellular to periplasm | Lactam N-Glucuronide Of R406 [extracellular space] <=> Lactam N-Glucuronide Of R406 [periplasm] | several | - | - | -
Glucuronate transport in via proton symport Lactam N-Glucuronide Of R406, periplasmatic | proton [periplasm] + Lactam N-Glucuronide Of R406 [periplasm] => proton [cytosol] + Lactam N-Glucuronide Of R406 [cytosol] | several | - | - | -
beta-glucuronidase reaction product export R406, periplasmatic | R406 [cytosol] => R406 [periplasm] | several | - | - | -
R406 diffusion extracellular to periplasm | R406 [extracellular space] <=> R406 [periplasm] | several | - | - | -
Glucuronide R529 diffusion extracellular to periplasm | Glucuronide R529 [extracellular space] <=> Glucuronide R529 [periplasm] | several | - | - | -
Glucuronate transport in via proton symport Glucuronide R529, periplasmatic | proton [periplasm] + Glucuronide R529 [periplasm] => proton [cytosol] + Glucuronide R529 [cytosol] | several | - | - | -
beta-glucuronidase reaction product export R529, periplasmatic | R529 [cytosol] => R529 [periplasm] | several | - | - | -
R529 diffusion extracellular to periplasm | R529 [extracellular space] <=> R529 [periplasm] | several | - | - | -
R788 (Fostamatinib) diffusion extracellular to periplasm | R788 (Fostamatinib) [extracellular space] <=> R788 (Fostamatinib) [periplasm] | several | - | - | -
regorafenib-N-?î?Ö-glucuronide diffusion extracellular to periplasm | regorafenib-N-ß-glucuronide [extracellular space] <=> regorafenib-N-ß-glucuronide [periplasm] | several | - | - | -
Glucuronate transport in via proton symport regorafenib-glucuronide, periplasmatic | proton [periplasm] + regorafenib-N-ß-glucuronide [periplasm] => proton [cytosol] + regorafenib-N-ß-glucuronide [cytosol] | several | - | - | -
beta-glucuronidase reaction product export regorafenib, periplasmatic | Regorafenib [cytosol] => Regorafenib [periplasm] | several | - | - | -
Regorafenib diffusion extracellular to periplasm | Regorafenib [extracellular space] <=> Regorafenib [periplasm] | several | - | - | -
Repaglinide Acyl-Beta-D-Glucuronide diffusion extracellular to periplasm | Repaglinide Acyl-Beta-D-Glucuronide [extracellular space] <=> Repaglinide Acyl-Beta-D-Glucuronide [periplasm] | several | - | - | -
Glucuronate transport in via proton symport Repaglinide Acyl-Beta-D-Glucuronide, periplasmatic | proton [periplasm] + Repaglinide Acyl-Beta-D-Glucuronide [periplasm] => proton [cytosol] + Repaglinide Acyl-Beta-D-Glucuronide [cytosol] | several | - | - | -
beta-glucuronidase reaction product export Repaglinide, periplasmatic | Repaglinide [cytosol] => Repaglinide [periplasm] | several | - | - | -
Repaglinide diffusion extracellular to periplasm | Repaglinide [extracellular space] <=> Repaglinide [periplasm] | several | - | - | -
Riboflavin diffusion extracellular to periplasm | Riboflavin [extracellular space] <=> Riboflavin [periplasm] | several | - | - | -
riboflavin transport in via proton symport reversible, periplasmatic | proton [periplasm] + Riboflavin [periplasm] <=> proton [cytosol] + Riboflavin [cytosol] | several | - | - | -
D-ribose diffusion extracellular to periplasm | D-ribose [extracellular space] <=> D-ribose [periplasm] | several | - | - | -
D-ribose transport via ABC system, periplasmatic | ATP [cytosol] + Water [cytosol] + D-ribose [periplasm] => ADP [cytosol] + proton [cytosol] + hydrogenphosphate [cytosol] + D-ribose [cytosol] | several | 3.6.3.17 | - | -
D-ribose transport out via ABC system, periplasmatic | ATP [cytosol] + Water [cytosol] + D-ribose [cytosol] => ADP [cytosol] + proton [cytosol] + hydrogenphosphate [cytosol] + D-ribose [periplasm] | several | - | - | -
L-Rhamnose diffusion extracellular to periplasm | L-Rhamnose [extracellular space] <=> L-Rhamnose [periplasm] | several | - | - | -
L-rhamnose transport via proton symport, periplasmatic | proton [periplasm] + L-Rhamnose [periplasm] <=> proton [cytosol] + L-Rhamnose [cytosol] | several | - | - | -
SKF 104557 Carbamyl Glucuronide diffusion extracellular to periplasm | SKF 104557 Carbamyl Glucuronide [extracellular space] <=> SKF 104557 Carbamyl Glucuronide [periplasm] | several | - | - | -
Glucuronate transport in via proton symport SKF 104557 Carbamyl Glucuronide, periplasmatic | proton [periplasm] + SKF 104557 Carbamyl Glucuronide [periplasm] => proton [cytosol] + SKF 104557 Carbamyl Glucuronide [cytosol] | several | - | - | -
beta-glucuronidase reaction product export SKF 104557  (N-Despropyl Ropinirole), periplasmatic | SKF 104557 (N-Despropyl Ropinirole) [cytosol] => SKF 104557 (N-Despropyl Ropinirole) [periplasm] | several | - | - | -
SKF 104557  (N-Despropyl Ropinirole) diffusion extracellular to periplasm | SKF 104557 (N-Despropyl Ropinirole) [extracellular space] <=> SKF 104557 (N-Despropyl Ropinirole) [periplasm] | several | - | - | -
SKF 96990 Glucuronide diffusion extracellular to periplasm | SKF 96990 Glucuronide [extracellular space] <=> SKF 96990 Glucuronide [periplasm] | several | - | - | -
Glucuronate transport in via proton symport SKF 96990 Glucuronide, periplasmatic | proton [periplasm] + SKF 96990 Glucuronide [periplasm] => proton [cytosol] + SKF 96990 Glucuronide [cytosol] | several | - | - | -
beta-glucuronidase reaction product export SKF 96990, periplasmatic | SKF 96990 [cytosol] => SKF 96990 [periplasm] | several | - | - | -
SKF 96990 diffusion extracellular to periplasm | SKF 96990 [extracellular space] <=> SKF 96990 [periplasm] | several | - | - | -
SKF 89124 Glucuronide diffusion extracellular to periplasm | SKF 89124 Glucuronide [extracellular space] <=> SKF 89124 Glucuronide [periplasm] | several | - | - | -
Glucuronate transport in via proton symport SKF 89124 Glucuronide, periplasmatic | proton [periplasm] + SKF 89124 Glucuronide [periplasm] => proton [cytosol] + SKF 89124 Glucuronide [cytosol] | several | - | - | -
beta-glucuronidase reaction product export Hydroxy Ropinirole, periplasmatic | Hydroxy Ropinirole [cytosol] => Hydroxy Ropinirole [periplasm] | several | - | - | -
Hydroxy Ropinirole diffusion extracellular to periplasm | Hydroxy Ropinirole [extracellular space] <=> Hydroxy Ropinirole [periplasm] | several | - | - | -
rosuvastatin-glucuronide diffusion extracellular to periplasm | rosuvastatin-glucuronide [extracellular space] <=> rosuvastatin-glucuronide [periplasm] | several | - | - | -
Glucuronate transport in via proton symport rosuvastatin-glucuronide, periplasmatic | proton [periplasm] + rosuvastatin-glucuronide [periplasm] => proton [cytosol] + rosuvastatin-glucuronide [cytosol] | several | - | - | -
beta-glucuronidase reaction product export rosuvastatin, periplasmatic | rosuvastatin [cytosol] => rosuvastatin [periplasm] | several | - | - | -
rosuvastatin diffusion extracellular to periplasm | rosuvastatin [extracellular space] <=> rosuvastatin [periplasm] | several | - | - | -
R-6-Hydroxywarfarin Glucuronate diffusion extracellular to periplasm | R-6-Hydroxywarfarin Glucuronate [extracellular space] <=> R-6-Hydroxywarfarin Glucuronate [periplasm] | several | - | - | -
Glucuronate transport in via proton symport R-6-Hydroxywarfarin Glucuronate, periplasmatic | R-6-Hydroxywarfarin Glucuronate [periplasm] + proton [periplasm] => R-6-Hydroxywarfarin Glucuronate [cytosol] + proton [cytosol] | several | - | - | -
beta-glucuronidase reaction product export R-6-Hydroxywarfarin, periplasmatic | R-6-Hydroxywarfarin [cytosol] => R-6-Hydroxywarfarin [periplasm] | several | - | - | -
R-6-Hydroxywarfarin diffusion extracellular to periplasm | R-6-Hydroxywarfarin [extracellular space] <=> R-6-Hydroxywarfarin [periplasm] | several | - | - | -
R-7-Hydroxy Warfarin Glucuronate diffusion extracellular to periplasm | R-7-Hydroxy Warfarin Glucuronate [extracellular space] <=> R-7-Hydroxy Warfarin Glucuronate [periplasm] | several | - | - | -
Glucuronate transport in via proton symport R-7-Hydroxy Warfarin Glucuronate, periplasmatic | R-7-Hydroxy Warfarin Glucuronate [periplasm] + proton [periplasm] => R-7-Hydroxy Warfarin Glucuronate [cytosol] + proton [cytosol] | several | - | - | -
beta-glucuronidase reaction product export R-7-Hydroxywarfarin, periplasmatic | R-7-Hydroxywarfarin [cytosol] => R-7-Hydroxywarfarin [periplasm] | several | - | - | -
R-7-Hydroxywarfarin diffusion extracellular to periplasm | R-7-Hydroxywarfarin [extracellular space] <=> R-7-Hydroxywarfarin [periplasm] | several | - | - | -
R-8-Hydroxywarfarin Glucuronate diffusion extracellular to periplasm | R-8-Hydroxywarfarin Glucuronate [extracellular space] <=> R-8-Hydroxywarfarin Glucuronate [periplasm] | several | - | - | -
Glucuronate transport in via proton symport R-8-Hydroxywarfarin Glucuronate, periplasmatic | R-8-Hydroxywarfarin Glucuronate [periplasm] + proton [periplasm] => R-8-Hydroxywarfarin Glucuronate [cytosol] + proton [cytosol] | several | - | - | -
beta-glucuronidase reaction product export R-8-Hydroxywarfarin, periplasmatic | R-8-Hydroxywarfarin [cytosol] => R-8-Hydroxywarfarin [periplasm] | several | - | - | -
R-8-Hydroxywarfarin diffusion extracellular to periplasm | R-8-Hydroxywarfarin [extracellular space] <=> R-8-Hydroxywarfarin [periplasm] | several | - | - | -
Salicin diffusion extracellular to periplasm | Salicin [extracellular space] <=> Salicin [periplasm] | several | - | - | -
salicin transport via PEP:Pyr PTS, periplasmatic | Phosphoenolpyruvate [cytosol] + Salicin [periplasm] => Pyruvate [cytosol] + Salicin 6-phosphate [cytosol] | several | - | - | -
D-glucitol diffusion extracellular to periplasm | D-glucitol [extracellular space] <=> D-glucitol [periplasm] | several | - | - | -
D sorbitol transport via PEPPyr PTS, periplasmatic | Phosphoenolpyruvate [cytosol] + D-glucitol [periplasm] => Pyruvate [cytosol] + D-Sorbitol 6-phosphate [cytosol] | several | - | - | -
beta-glucuronidase reaction product export Sb-611855 (Intermediate Of M3), periplasmatic | Sb-611855 (Intermediate Of M3) [cytosol] => Sb-611855 (Intermediate Of M3) [periplasm] | several | - | - | -
Sb-611855 (Intermediate Of M3) diffusion extracellular to periplasm | Sb-611855 (Intermediate Of M3) [extracellular space] <=> Sb-611855 (Intermediate Of M3) [periplasm] | several | - | - | -
beta-glucuronidase reaction product export Sb_Y (Intermediate Of M4), periplasmatic | Sb_Y (Intermediate Of M4) [cytosol] => Sb_Y (Intermediate Of M4) [periplasm] | several | - | - | -
Sb_Y (Intermediate Of M4) diffusion extracellular to periplasm | Sb_Y (Intermediate Of M4) [extracellular space] <=> Sb_Y (Intermediate Of M4) [periplasm] | several | - | - | -
SCH 488128 diffusion extracellular to periplasm | SCH 488128 [extracellular space] <=> SCH 488128 [periplasm] | several | - | - | -
Glucuronate transport in via proton symport SCH 488128, periplasmatic | proton [periplasm] + SCH 488128 [periplasm] => proton [cytosol] + SCH 488128 [cytosol] | several | - | - | -
SCH 57871 Glucuronide diffusion extracellular to periplasm | SCH 57871 Glucuronide [extracellular space] <=> SCH 57871 Glucuronide [periplasm] | several | - | - | -

Subsystem: Transport, periplasmatic